One subsystem of 1496.2546.PATRIC.KEGGprot.bhi (csbl/cdifficile_diet_interactions), a genome-scale metabolic model of an organism or community that the file does not name: 4 reactions and 8 genes.
The model file names no subsystems; reactions are grouped by the subsystem or pathway that their identifiers have in BiGG, VMH, KEGG or MetaCyc, so a group may be only a fragment of its pathway.
The model names genes by KEGG entries, such as pnp:IJ22_48610. These are probably homologs, not this organism's own genes.

1. 2-Hydroxymuconate-Semialdehyde Formylhydrolase, EC 3.7.1.9
   2-Hydroxymuconic semialdehyde + H2O → Formate + H+ + Oxopent-4-enoate  (cytosol)
   Genes: pnp:IJ22_48610

2. 4-Carboxymuconolactone carboxy-lyase, EC 4.1.1.44
   4-Carboxymuconolactone + H+ → CO2 + 3-oxoadipate-enol-lactone  (cytosol)
   Genes: mhu:Mhun_2735 or rsc:RCFBP_11121

3. 4-Carboxymethylbut-3-en-4-olide enol-lactonohydrolase, EC 3.1.1.24
   3-oxoadipate-enol-lactone + H2O ⇌ 3-Oxoadipate + H+  (cytosol)
   Genes: mett:CIT01_04380 or prt:AUC31_05655 or bcl:ABC1120 or play:DNR44_016215

4. 2,5-Dihydro-5-oxofuran-2-acetate lyase (decyclizing), EC 5.5.1.1
   cis,cis-Muconate + H+ ⇌ (+)-Muconolactone  (cytosol)
   Genes: pdx:Psed_0821

Genes: mett:CIT01_04380, prt:AUC31_05655, bcl:ABC1120, play:DNR44_016215, pnp:IJ22_48610, mhu:Mhun_2735, rsc:RCFBP_11121, pdx:Psed_0821

Subsystem: Benzoate degradation